One subsystem of 790 (emmaatlls/git_repository_emma), a genome-scale metabolic model of an organism or community that the file does not name: 126 reactions and 14 genes.
The model file names no subsystems; reactions are grouped by the subsystem or pathway that their identifiers have in BiGG, VMH, KEGG or MetaCyc, so a group may be only a fragment of its pathway.

1. Acetate transport via diffusion (extracellular to periplasm)
   Acetate [extracellular space] <=> Acetate [periplasm]
   Genes: COMOFD_00578 or COMOFD_04031

2. D-alanyl-D-alanine (DalaDala) transport via diffusion (extracellular to periplasm)
   D-Alanyl-D-alanine [extracellular space] <=> D-Alanyl-D-alanine [periplasm]
   Genes: COMOFD_00135

3. L-arginine transport via diffusion (extracellular to periplasm)
   L-Arginine [extracellular space] <=> L-Arginine [periplasm]
   Genes: COMOFD_05908

4. Butanesulfonate transport via diffusion (extracellular to periplasm)
   Butanesulfonate [extracellular space] <=> Butanesulfonate [periplasm]
   Genes: COMOFD_00578 or COMOFD_04031 or COMOFD_05273

5. Butyrate transport via diffusion (extracellular to periplasm)
   Butyrate (n-C4:0) [extracellular space] <=> Butyrate (n-C4:0) [periplasm]
   Genes: COMOFD_00578 or COMOFD_04031

6. Calcium (Ca+2) transport via diffusion (extracellular to periplasm), EC 3.6.3.8
   Calcium [extracellular space] <=> Calcium [periplasm]
   Genes: COMOFD_00578 or COMOFD_04031

7. Cadmium (Cd+2) transport via diffusion (extracellular to periplasm)
   Cadmium [extracellular space] <=> Cadmium [periplasm]
   Genes: COMOFD_00578 or COMOFD_04031

8. L-Cysteinylglycine transport via diffusion (extracellular to periplasm)
   Cys Gly [extracellular space] <=> Cys Gly [periplasm]
   Genes: COMOFD_00135

9. Chloride (Cl-1) transport via diffusion (extracellular to periplasm)
   Chloride [extracellular space] <=> Chloride [periplasm]
   Genes: COMOFD_00578 or COMOFD_04031

10. CO2 transport via diffusion (extracellular to periplasm)
   CO2 [extracellular space] <=> CO2 [periplasm]
   Genes: COMOFD_00578 or COMOFD_04031 (can also be spontaneous)

11. Cobalt (Co+2) transport via diffusion (extracellular to periplasm)
   Co2+ [extracellular space] <=> Co2+ [periplasm]
   Genes: COMOFD_00578 or COMOFD_04031

12. Copper (Cu+2) transport via diffusion (extracellular to periplasm)
   Copper [extracellular space] <=> Copper [periplasm]
   Genes: COMOFD_00578 or COMOFD_04031

13. Copper (Cu+1) transport via diffusion (extracellular to periplasm)
   Cu+ [extracellular space] <=> Cu+ [periplasm]
   Genes: COMOFD_00578 or COMOFD_04031

14. Decanoate transport via diffusion (extracellular to periplasm)
   Decanoate (n-C10:0) [extracellular space] <=> Decanoate (n-C10:0) [periplasm]
   Genes: COMOFD_01048

15. Ethanesulfonate transport via diffusion (extracellular to periplasm)
   Ethanesulfonate [extracellular space] <=> Ethanesulfonate [periplasm]
   Genes: COMOFD_00578 or COMOFD_04031 or COMOFD_05273

16. Ethanol transport via diffusion (extracellular to periplasm)
   Ethanol [extracellular space] <=> Ethanol [periplasm]
   Genes: COMOFD_00578 or COMOFD_04031

17. Iron (II) transport via diffusion (extracellular to periplasm)
   Fe2+ [extracellular space] <=> Fe2+ [periplasm]
   Genes: COMOFD_00578 or COMOFD_04031 or COMOFD_04607

18. Iron (III) transport via diffusion (extracellular to periplasm)
   Iron (Fe3+) [extracellular space] <=> Iron (Fe3+) [periplasm]
   Genes: COMOFD_00578 or COMOFD_04031

19. Formate transport via diffusion (extracellular to periplasm)
   Formate [extracellular space] <=> Formate [periplasm]
   Genes: COMOFD_00578 or COMOFD_04031

20. D-fructose transport via diffusion (extracellular to periplasm)
   D-Fructose [extracellular space] <=> D-Fructose [periplasm]
   Genes: COMOFD_00394 or COMOFD_04274

21. D-galacturonate transport via diffusion (extracellular to periplasm)
   D-Galacturonate [extracellular space] <=> D-Galacturonate [periplasm]
   Genes: COMOFD_00578 or COMOFD_02907 or COMOFD_04031

22. D-gluconate transport via diffusion (extracellular to periplasm)
   D-Gluconate [extracellular space] <=> D-Gluconate [periplasm]
   Genes: COMOFD_02907

23. D-glucuronat transport via diffusion (extracellular to periplasm)
   D-Glucuronate [extracellular space] <=> D-Glucuronate [periplasm]
   Genes: COMOFD_00578 or COMOFD_02907 or COMOFD_04031

24. Glucose transport via diffusion (extracellular to periplasm)
   D-Glucose [extracellular space] <=> D-Glucose [periplasm]
   Genes: COMOFD_00394 or COMOFD_04274

25. L-glutamine transport via diffusion (extracellular to periplasm)
   L-Glutamine [extracellular space] <=> L-Glutamine [periplasm]
   Genes: COMOFD_00135

26. L-glutamate transport via diffusion (extracellular to periplasm)
   L-Glutamate [extracellular space] <=> L-Glutamate [periplasm]
   Genes: COMOFD_00135

27. Glycerol transport via diffusion (extracellular to periplasm)
   Glycerol [extracellular space] <=> Glycerol [periplasm]
   Genes: COMOFD_00394 or COMOFD_00578 or COMOFD_04031 or COMOFD_04274

28. Glycine transport via diffusion (extracellular to periplasm)
   Glycine [extracellular space] <=> Glycine [periplasm]
   Genes: COMOFD_00135

29. Hydrogen peroxide transport via diffusion (external)
   Hydrogen peroxide [extracellular space] <=> Hydrogen peroxide [periplasm]
   Genes: none (spontaneous)

30. H2O transport via diffusion (extracellular to periplasm)
   H2O [extracellular space] <=> H2O [periplasm]
   Genes: COMOFD_00578 or COMOFD_00579 or COMOFD_03163 or COMOFD_04031 (can also be spontaneous)

31. Hydrogen transport via diffusion (extracellular to periplasm)
   Hydrogen [extracellular space] <=> Hydrogen [periplasm]
   Genes: COMOFD_00578 or COMOFD_04031

32. Hexanoate transport via diffusion (extracellular to periplasm)
   Hexanoate (n-C6:0) [extracellular space] <=> Hexanoate (n-C6:0) [periplasm]
   Genes: COMOFD_01048

33. Hypoxanthine transport via diffusion (extracellular to periplasm)
   Hypoxanthine [extracellular space] <=> Hypoxanthine [periplasm]
   Genes: COMOFD_00578 or COMOFD_04031

34. Proton transport via diffusion (extracellular to periplasm)
   H+ [extracellular space] <=> H+ [periplasm]
   Genes: COMOFD_00578 or COMOFD_04031

35. L-isoleucine transport via diffusion (extracellular to periplasm)
   L-Isoleucine [extracellular space] <=> L-Isoleucine [periplasm]
   Genes: COMOFD_00578 or COMOFD_04031

36. Isethionate transport via diffusion (extracellular to periplasm)
   Isethionic acid [extracellular space] <=> Isethionic acid [periplasm]
   Genes: COMOFD_00578 or COMOFD_04031 or COMOFD_05273

37. Potassium transport via diffusion (extracellular to periplasm)
   Potassium [extracellular space] <=> Potassium [periplasm]
   Genes: COMOFD_00578 or COMOFD_04031

38. L-alanyl-L-glutamate transport via diffusion (extracellular to periplasm)
   L-alanine-L-glutamate [extracellular space] <=> L-alanine-L-glutamate [periplasm]
   Genes: COMOFD_00135

39. L-leucine transport via diffusion (extracellular to periplasm)
   L-Leucine [extracellular space] <=> L-Leucine [periplasm]
   Genes: COMOFD_00578 or COMOFD_04031

40. L-lysine transport via diffusion (extracellular to periplasm)
   L-Lysine [extracellular space] <=> L-Lysine [periplasm]
   Genes: COMOFD_00578 or COMOFD_04031 or COMOFD_05908

41. Methanol transport via diffusion (extracellular to periplasm)
   Methanol [extracellular space] <=> Methanol [periplasm]
   Genes: COMOFD_00578 or COMOFD_04031 (can also be spontaneous)

42. Magnesium (Mg+2) transport via diffusion (extracellular to periplasm)
   Magnesium [extracellular space] <=> Magnesium [periplasm]
   Genes: COMOFD_00578 or COMOFD_01218 or COMOFD_04031

43. Manganese (Mn+2) transport via diffusion (extracellular to periplasm)
   Manganese [extracellular space] <=> Manganese [periplasm]
   Genes: COMOFD_00578 or COMOFD_04031

44. Molybdate transport via diffusion (extracellular to periplasm)
   Molybdate [extracellular space] <=> Molybdate [periplasm]
   Genes: COMOFD_00578 or COMOFD_04031

45. Methanesulfonate transport via diffusion (extracellular to periplasm)
   Methanesulfonate [extracellular space] <=> Methanesulfonate [periplasm]
   Genes: COMOFD_00578 or COMOFD_04031 or COMOFD_05273

46. Sodium transport via diffusion (extracellular to periplasm)
   Sodium [extracellular space] <=> Sodium [periplasm]
   Genes: COMOFD_00578 or COMOFD_04031

47. Ammonia transport via diffusion (extracellular to periplasm)
   Ammonium [extracellular space] <=> Ammonium [periplasm]
   Genes: COMOFD_00578 or COMOFD_04031 (can also be spontaneous)

48. Nickel transport via diffusion (extracellular to periplasm)
   Nickel [extracellular space] <=> Nickel [periplasm]
   Genes: COMOFD_00578 or COMOFD_04031

49. Nitrite transport via diffusion (extracellular to periplasm)
   Nitrite [extracellular space] <=> Nitrite [periplasm]
   Genes: COMOFD_00578 or COMOFD_04031

50. Nitrate transport via diffusion (extracellular to periplasm)
   Nitrate [extracellular space] <=> Nitrate [periplasm]
   Genes: COMOFD_00578 or COMOFD_04031

51. Oxygen transport via diffusion (extracellular to periplasm)
   O2 [extracellular space] <=> O2 [periplasm]
   Genes: none (spontaneous)

52. Octanoate transport via diffusion (extracellular to periplasm)
   Octanoate (n-C8:0) [extracellular space] <=> Octanoate (n-C8:0) [periplasm]
   Genes: COMOFD_01048

53. Phosphate transport via diffusion (extracellular to periplasm)
   Phosphate [extracellular space] <=> Phosphate [periplasm]
   Genes: COMOFD_00578 or COMOFD_04031

54. Propionate transport via diffusion
   Propionate (n-C3:0) [extracellular space] <=> Propionate (n-C3:0) [periplasm]
   Genes: COMOFD_00578 or COMOFD_04031

55. L-Prolinylglycine transport via diffusion (extracellular to periplasm)
   L-Prolinylglycine [extracellular space] <=> L-Prolinylglycine [periplasm]
   Genes: COMOFD_00135

56. Pyruvate transport via diffusion (extracellular to periplasm)
   Pyruvate [extracellular space] <=> Pyruvate [periplasm]
   Genes: COMOFD_00578 or COMOFD_04031

57. Sulfite transport via diffusion (extracellular to periplasm)
   Sulfite [extracellular space] <=> Sulfite [periplasm]
   Genes: COMOFD_00578 or COMOFD_04031

58. Sulfate transport via diffusion (extracellular to periplasm)
   Sulfate [extracellular space] <=> Sulfate [periplasm]
   Genes: COMOFD_00578 or COMOFD_04031

59. Sulfoaceate transport via diffusion (extracellular to periplasm)
   Sulfoacetate [extracellular space] <=> Sulfoacetate [periplasm]
   Genes: COMOFD_00578 or COMOFD_04031 or COMOFD_05273

60. Taurine transport via diffusion (extracellular to periplasm)
   Taurine [extracellular space] <=> Taurine [periplasm]
   Genes: COMOFD_00578 or COMOFD_04031 or COMOFD_05273

61. Thiosulfate transport via diffusion (extracellular to periplasm)
   Thiosulfate [extracellular space] <=> Thiosulfate [periplasm]
   Genes: COMOFD_00578 or COMOFD_04031

62. L-tyrosine transport via diffusion (extracellular to periplasm)
   L-Tyrosine [extracellular space] <=> L-Tyrosine [periplasm]
   Genes: COMOFD_03392

63. L-valine transport via diffusion (extracellular to periplasm)
   L-Valine [extracellular space] <=> L-Valine [periplasm]
   Genes: COMOFD_00578 or COMOFD_04031

64. Zinc (Zn+2) transport via diffusion (extracellular to periplasm)
   Zinc [extracellular space] <=> Zinc [periplasm]
   Genes: COMOFD_00578 or COMOFD_04031

Boundary reactions, extracellular space, both ways: (S)-Propane-1,2-diol; 3,4-Dihydroxyphenylacetaldehyde; L-alanine-D-glutamate-meso-2,6-diaminoheptanedioate; 4-Hydroxyphenylacetaldehyde; Acetoacetate; N-Acetyl-D-glucosamine; Cis-Aconitate; Adenine; 2-Aminoethylphosphonate; Agmatine; 2-Oxoglutarate; L-Alanine; Allantoin; L-Arabinose; L-Asparagine; Arsenite; Beta-Alanine; Cellobiose; Chloramphenicol; L-Carnitine; Hydrogen cyanide; Cyanate; D Arabinose; Dopamine; Doxorubicin; D-Lactate; Fusidic acid; Sn-Glycero-3-phosphoethanolamine; D-Galactarate; D-Galactose; D-Glucarate; D-Glyceraldehyde; Glycerol 2-phosphate; (R)-Glycerate; Glycolate; Mercury charged 2; L-Histidine; L-Homoserine; Isocitrate; Indole; L-Lactate; D-Malate; L-Malate; L-Methionine; Oxaloacetate; Orotate; Phenylacetaldehyde; Phenethylamine; (R)-Pantothenate; L-Proline; Putrescine; Pyridoxamine; Quinate; D-Ribose; Selenate; L-Serine; Thiocyanate; L-Threonine; Thymine; Tetracycline; Tyramine; Uracil.

Subsystem: Transport, Outer Membrane Porin